# Microbial metabolism in diverse environments - Pseudarthrobacter sp. Fe7
KEGG pathway psfe01120
Organism: Pseudarthrobacter sp. Fe7 (Prokaryotes > Bacteria > Actinomycetota > Pseudarthrobacter)
Derived from the reference map by orthology, which does not show that the pathway is active here.
Only part of this genome's gene assignments is listed here.
Class: Pathway map

[Benzoate degradation, benzoate => catechol / methylbenzoate => methylcatechol (module M00551, partly present)]
1. Benzoate <=> (1R,6S)-1,6-Dihydroxycyclohexa-2,4-diene-1-carboxylate. Reaction R05621.
2. (1R,6S)-1,6-Dihydroxycyclohexa-2,4-diene-1-carboxylate <=> Catechol. (1R,6S)-1,6-Dihydroxycyclohexa-2,4-diene-1-carboxylate + NAD+ <=> Catechol + NADH + CO2 + H+ (R00813, EC 1.3.1.25). Catalysed by dihydroxycyclohexadiene carboxylate dehydrogenase: NG819_14460.
3. New starting compound: Toluate <=> cis-1,2-Dihydroxy-4-methylcyclohexa-3,5-diene-1-carboxylate. Reaction R05290.
4. cis-1,2-Dihydroxy-4-methylcyclohexa-3,5-diene-1-carboxylate <=> 4-Methylcatechol. cis-1,2-Dihydroxy-4-methylcyclohexa-3,5-diene-1-carboxylate + NAD+ <=> 4-Methylcatechol + CO2 + NADH + H+ (R05292, EC 1.3.1.67). Catalysed by dihydroxycyclohexadiene carboxylate dehydrogenase: NG819_14460.
5. New starting compound: o-Toluate <=> 1,2-Dihydroxy-6-methylcyclohexa-3,5-dienecarboxylate. Reaction R05428.
6. 1,2-Dihydroxy-6-methylcyclohexa-3,5-dienecarboxylate <=> 2,3-Dihydroxytoluene. 1,2-Dihydroxy-6-methylcyclohexa-3,5-dienecarboxylate + NAD+ <=> 2,3-Dihydroxytoluene + NADH + CO2 + H+ (R05314, EC 1.3.1.68). Catalysed by dihydroxycyclohexadiene carboxylate dehydrogenase: NG819_14460.
7. New starting compound: m-Methylbenzoate <=> 1,6-Dihydroxy-5-methylcyclohexa-2,4-dienecarboxylate. Reaction R05665.
8. 1,6-Dihydroxy-5-methylcyclohexa-2,4-dienecarboxylate <=> 2,3-Dihydroxytoluene. 1,6-Dihydroxy-5-methylcyclohexa-2,4-dienecarboxylate + NAD+ <=> 2,3-Dihydroxytoluene + CO2 + NADH + H+ (R05309, EC 1.3.1.-). Catalysed by dihydroxycyclohexadiene carboxylate dehydrogenase: NG819_14460.

[Further reactions]
* Acetyl-CoA <=> Malonyl-CoA. ATP + Acetyl-CoA + HCO3- <=> ADP + Orthophosphate + Malonyl-CoA (R00742, EC 6.4.1.2). Catalysed by acetyl-CoA carboxylase biotin carboxyl carrier protein: accB (NG819_16190).
* Succinate <=> Fumarate. Quinone + Succinate <=> Hydroquinone + Fumarate (R02164, EC 1.3.5.1). Catalysed by succinate dehydrogenase flavoprotein subunit: sdhA (NG819_19060); succinate dehydrogenase cytochrome b subunit: sdhC (NG819_19050).
* Acetoacetyl-CoA <=> Acetyl-CoA. 2 Acetyl-CoA <=> CoA + Acetoacetyl-CoA (R00238, EC 2.3.1.9). Catalysed by acetyl-CoA C-acetyltransferase: NG819_01005, NG819_13845.
* Catechol <=> 2-Hydroxymuconate semialdehyde. Catechol + Oxygen <=> 2-Hydroxymuconate semialdehyde (R00816, EC 1.13.11.2). Catalysed by catechol 2,3-dioxygenase: NG819_11880.
* 4-Methylcatechol <=> 2-Hydroxy-5-methyl-cis,cis-muconic semialdehyde. 4-Methylcatechol + Oxygen <=> 2-Hydroxy-5-methyl-cis,cis-muconic semialdehyde (R05295, EC 1.13.11.2). Catalysed by catechol 2,3-dioxygenase: NG819_11880.
* Oxaloacetate + Acetyl-CoA <=> Citrate. Citrate + CoA <=> Acetyl-CoA + H2O + Oxaloacetate (R00351, EC 2.3.3.1). Catalysed by citrate synthase: NG819_10225.
* D-Glyceraldehyde 3-phosphate <=> Glycerone phosphate (R01015, EC 5.3.1.1). Catalysed by triosephosphate isomerase (TIM): tpiA (NG819_13960).
* D-Ribose 5-phosphate <=> D-Ribulose 5-phosphate (R01056, EC 5.3.1.6). Catalysed by ribose 5-phosphate isomerase B: NG819_12225.
* Glutaryl-CoA <=> Crotonoyl-CoA. Glutaryl-CoA + Electron-transferring flavoprotein <=> Crotonoyl-CoA + Reduced electron-transferring flavoprotein + CO2 (R02488, EC 1.3.8.6). Catalysed by glutaryl-CoA dehydrogenase: NG819_01830.
* Glycine <=> L-Serine. 5,10-Methylenetetrahydrofolate + Glycine + H2O <=> Tetrahydrofolate + L-Serine (R00945, EC 2.1.2.1). Catalysed by glycine hydroxymethyltransferase: NG819_01510.
* Phenylacetyl-CoA <=> 2-(1,2-Epoxy-1,2-dihydrophenyl)acetyl-CoA. Phenylacetyl-CoA + Oxygen + NADPH + H+ <=> 2-(1,2-Epoxy-1,2-dihydrophenyl)acetyl-CoA + H2O + NADP+ (R09838, EC 1.14.13.149). Catalysed by ring-1,2-phenylacetyl-CoA epoxidase subunit PaaB: paaB (NG819_07765).
* 2-Oxepin-2(3H)-ylideneacetyl-CoA <=> 3-Oxo-5,6-dehydrosuberyl-CoA semialdehyde. 2-Oxepin-2(3H)-ylideneacetyl-CoA + H2O <=> 3-Oxo-5,6-dehydrosuberyl-CoA semialdehyde (R09836, EC 3.3.2.12). Catalysed by oxepin-CoA hydrolase / 3-oxo-5,6-dehydrosuberyl-CoA semialdehyde dehydrogenase: paaZ (NG819_07225).
* 3-Oxo-5,6-dehydrosuberyl-CoA semialdehyde <=> 3-Oxo-5,6-dehydrosuberyl-CoA. 3-Oxo-5,6-dehydrosuberyl-CoA semialdehyde + NADP+ + H2O <=> 3-Oxo-5,6-dehydrosuberyl-CoA + NADPH + H+ (R09820, EC 1.2.1.91). Catalysed by oxepin-CoA hydrolase / 3-oxo-5,6-dehydrosuberyl-CoA semialdehyde dehydrogenase: paaZ.
* Acetate <=> Acetyl-CoA. ATP + Acetate + CoA <=> AMP + Diphosphate + Acetyl-CoA (R00235, EC 6.2.1.1). Catalysed by acetyl-CoA synthetase: acs (NG819_06715).
* 2-Hydroxy-5-carboxymethylmuconate semialdehyde <=> 5-Carboxymethyl-2-hydroxymuconate. 2-Hydroxy-5-carboxymethylmuconate semialdehyde + NAD+ + H2O <=> 5-Carboxymethyl-2-hydroxymuconate + NADH + H+ (R04418, EC 1.2.1.60). Catalysed by 5-carboxymethyl-2-hydroxymuconic-semialdehyde dehydrogenase: hpaE (NG819_05180).
* 3-Oxopropanoate <=> Acetyl-CoA. 3-Oxopropanoate + CoA + NAD+ <=> Acetyl-CoA + CO2 + NADH + H+ (R00705, EC 1.2.1.18, 1.2.1.27). Catalysed by malonate-semialdehyde dehydrogenase (acetylating) / methylmalonate-semialdehyde dehydrogenase: NG819_20700.
* 3-Oxopropanoate <=> Acetyl-CoA. 3-Oxopropanoate + CoA + NADP+ <=> Acetyl-CoA + CO2 + NADPH + H+ (R00706, EC 1.2.1.18). Catalysed by malonate-semialdehyde dehydrogenase (acetylating) / methylmalonate-semialdehyde dehydrogenase: NG819_20700.
* D-Fructose 6-phosphate <=> D-Fructose 1,6-bisphosphate. ATP + D-Fructose 6-phosphate <=> ADP + D-Fructose 1,6-bisphosphate (R00756, EC 2.7.1.11). Catalysed by ATP-dependent phosphofructokinase / diphosphate-dependent phosphofructokinase: NG819_09295, NG819_11020.
* Sulfate <=> Adenylyl sulfate. ATP + Sulfate <=> Diphosphate + Adenylyl sulfate (R00529, EC 2.7.7.4). Catalysed by sulfate adenylyltransferase subunit 2: cysD (NG819_08645).
* Nitrite <=> Ammonia. Ammonia + 3 NAD+ + 2 H2O <=> Nitrite + 3 NADH + 3 H+ (R00787, EC 1.7.1.15). Catalysed by nitrite reductase (NADH) large subunit: nirB (NG819_18520); nitrite reductase (NADH) small subunit: nirD (NG819_18515).
* Pyruvate + Succinate semialdehyde <=> 2,4-Dihydroxyhept-2-enedioate. Succinate semialdehyde + Pyruvate <=> 2,4-Dihydroxyhept-2-enedioate (R01647, EC 4.1.2.52). Catalysed by 4-hydroxy-2-oxoheptanedioate aldolase: NG819_19580.
* (S)-4-Amino-5-oxopentanoate <=> 5-Aminolevulinate. 5-Aminolevulinate <=> (S)-4-Amino-5-oxopentanoate (R02272, EC 5.4.3.8). Catalysed by glutamate-1-semialdehyde 2,1-aminomutase: hemL (NG819_10470).
* D-Fructose 6-phosphate <=> D-Fructose 1,6-bisphosphate. Diphosphate + D-Fructose 6-phosphate <=> Orthophosphate + D-Fructose 1,6-bisphosphate (R00764, EC 2.7.1.90). Catalysed by ATP-dependent phosphofructokinase / diphosphate-dependent phosphofructokinase: NG819_09295, NG819_11020.
* L-Serine <=> 5,10-Methylenetetrahydromethanopterin. L-Serine + 5,6,7,8-Tetrahydromethanopterin <=> 5,10-Methylenetetrahydromethanopterin + Glycine + H2O (R09099, EC 2.1.2.1). Catalysed by glycine hydroxymethyltransferase: NG819_01510.
* cis-1,2-Dihydroxy-4-methylcyclohexa-3,5-diene-1-carboxylate <=> 4-Methylcatechol. cis-1,2-Dihydroxy-4-methylcyclohexa-3,5-diene-1-carboxylate + NADP+ <=> 4-Methylcatechol + CO2 + NADPH + H+ (R05293, EC 1.3.1.67). Catalysed by dihydroxycyclohexadiene carboxylate dehydrogenase: NG819_14460.
* 3,4-Dihydroxybenzoate <=> 3-Carboxy-cis,cis-muconate. 3,4-Dihydroxybenzoate + Oxygen <=> 3-Carboxy-cis,cis-muconate (R01631, EC 1.13.11.3). Catalysed by protocatechuate 3,4-dioxygenase, alpha subunit: pcaG (NG819_03860).
* Formate <=> CO2. Formate + NAD+ <=> H+ + CO2 + NADH (R00519, EC 1.17.1.9). Catalysed by formate dehydrogenase iron-sulfur subunit: NG819_14345.
* 2,3-Dihydroxytoluene <=> 2-Hydroxy-6-keto-2,4-heptadienoate. 2,3-Dihydroxytoluene + Oxygen <=> 2-Hydroxy-6-keto-2,4-heptadienoate (R04089, EC 1.13.11.2). Catalysed by catechol 2,3-dioxygenase: NG819_11880.
* 5-Hydroxyisourate <=> 5-Hydroxy-2-oxo-4-ureido-2,5-dihydro-1H-imidazole-5-carboxylate. 5-Hydroxyisourate + H2O <=> 5-Hydroxy-2-oxo-4-ureido-2,5-dihydro-1H-imidazole-5-carboxylate (R06601, EC 3.5.2.17). Catalysed by 5-hydroxyisourate hydrolase: uraH (NG819_05650).
* Urea <=> HCO3- + Ammonia. Urea + 2 H2O <=> HCO3- + 2 Ammonia (R13420, EC 3.5.1.5). Catalysed by urease subunit gamma: NG819_02025.
* D-Glucose 1-phosphate <=> UDP-glucose. UTP + D-Glucose 1-phosphate <=> Diphosphate + UDP-glucose (R00289, EC 2.7.7.9). Catalysed by UTP--glucose-1-phosphate uridylyltransferase: galU (NG819_07790), galU (NG819_10035).
* alpha-D-Glucose <=> beta-D-Glucose (R01602, EC 5.1.3.3). Catalysed by aldose 1-epimerase: NG819_08960.
* L-Homoserine <=> O-Phospho-L-homoserine. ATP + L-Homoserine <=> ADP + O-Phospho-L-homoserine (R01771, EC 2.7.1.39). Catalysed by homoserine kinase: thrB (NG819_11220).
* O-Phospho-L-homoserine <=> L-Threonine. O-Phospho-L-homoserine + H2O <=> L-Threonine + Orthophosphate (R01466, EC 4.2.3.1). Catalysed by threonine synthase: thrC (NG819_11215).
* L-Homoserine <=> L-Aspartate 4-semialdehyde. L-Homoserine + NAD+ <=> L-Aspartate 4-semialdehyde + NADH + H+ (R01773, EC 1.1.1.3). Catalysed by homoserine dehydrogenase: NG819_11210.
* L-Homoserine <=> L-Aspartate 4-semialdehyde. L-Homoserine + NADP+ <=> L-Aspartate 4-semialdehyde + NADPH + H+ (R01775, EC 1.1.1.3). Catalysed by homoserine dehydrogenase: NG819_11210.
* LL-2,6-Diaminoheptanedioate <=> meso-2,6-Diaminoheptanedioate (R02735, EC 5.1.1.7). Catalysed by diaminopimelate epimerase: dapF (NG819_17560).
* D-Allose 6-phosphate <=> D-Allulose 6-phosphate (R09030, EC 5.3.1.6). Catalysed by ribose 5-phosphate isomerase B: NG819_12225.
* 3-Sulfocatechol <=> 2-Hydroxymuconate. 3-Sulfocatechol + Oxygen + H2O <=> 2-Hydroxymuconate + Sulfite (R07795, EC 1.13.11.2). Catalysed by catechol 2,3-dioxygenase: NG819_11880.
* Chloroacetic acid <=> Glycolate. Chloroacetic acid + H2O <=> Glycolate + Hydrochloric acid (R05287, EC 3.8.1.2). Catalysed by 2-haloacid dehalogenase: NG819_07535.
* 3-Vinylcatechol <=> 2-Hydroxy-6-oxoocta-2,4,7-trienoate. 3-Vinylcatechol + Oxygen <=> 2-Hydroxy-6-oxoocta-2,4,7-trienoate (R05404, EC 1.13.11.2). Catalysed by catechol 2,3-dioxygenase: NG819_11880.
* 4-Chlorocatechol <=> 5-Chloro-2-hydroxymuconic semialdehyde. 4-Chlorocatechol + Oxygen <=> 5-Chloro-2-hydroxymuconic semialdehyde (R05406, EC 1.13.11.2). Catalysed by catechol 2,3-dioxygenase: NG819_11880.
* 3-Fluorocyclohexadiene-cis,cis-1,2-diol-1-carboxylate <=> 3-Fluorocatechol. 3-Fluorocyclohexadiene-cis,cis-1,2-diol-1-carboxylate + NAD+ <=> 3-Fluorocatechol + NADH + CO2 + H+ (R08111, EC 1.3.1.25). Catalysed by dihydroxycyclohexadiene carboxylate dehydrogenase: NG819_14460.
* 5-Fluorocyclohexadiene-cis,cis-1,2-diol-1-carboxylate <=> 4-Fluorocatechol. 5-Fluorocyclohexadiene-cis,cis-1,2-diol-1-carboxylate + NAD+ <=> 4-Fluorocatechol + NADH + CO2 + H+ (R08112, EC 1.3.1.25). Catalysed by dihydroxycyclohexadiene carboxylate dehydrogenase: NG819_14460.
* 4-Fluorocyclohexadiene-cis,cis-1,2-diol-1-carboxylate <=> 4-Fluorocatechol. 4-Fluorocyclohexadiene-cis,cis-1,2-diol-1-carboxylate + NAD+ <=> 4-Fluorocatechol + NADH + CO2 + H+ (R08113, EC 1.3.1.25). Catalysed by dihydroxycyclohexadiene carboxylate dehydrogenase: NG819_14460.
